Terpenoid backbone biosynthesis in Lactobacillus crispatus ST1
Subsystem of Lactobacillus crispatus ST1 (Tjmoutinho/Lactobacillus), a genome-scale metabolic model of Lactobacillus crispatus ST1. It holds 9 reactions and 9 genes.
The model file names no subsystems; reactions are grouped by the subsystem or pathway that their identifiers have in BiGG, VMH, KEGG or MetaCyc, so a group may be only a fragment of its pathway.

reaction | equation | compartment | EC | gene rule | PMID
ATP:(R)-mevalonate 5-phosphotransferase | ATP + Mevalonic acid ⇌ ADP + H+ + 5-phosphomevalonate | cytosol | 2.7.1.36 | (748671_._3_._peg_._1149 or 748671_._3_._peg_._1150) or 748671_._3_._peg_._19 | -
ATP:(R)-5-phosphomevalonate phosphotransferase | ATP + H+ + 5-phosphomevalonate ⇌ ADP + 5-diphosphomevalonate | cytosol | 2.7.4.2 | 748671_._3_._peg_._1152 | -
ATP:(R)-5-diphosphomevalonate carboxy-lyase (adding ATP; isopentenyl-diphosphate-forming) | ATP + 5-diphosphomevalonate → ADP + Phosphate + CO2 + Isopentenyldiphosphate | cytosol | 4.1.1.33 | 748671_._3_._peg_._1151 | -
Isopentenyl-diphosphate delta3-delta2-isomerase | Isopentenyldiphosphate ⇌ DMAPP | cytosol | 5.3.3.2 | 748671_._3_._peg_._1153 | -
Dimethylallyl-diphosphate:isopentenyl-diphosphate | Isopentenyldiphosphate + DMAPP → PPi + H+ + Geranyldiphosphate | cytosol | 2.5.1.1 | 748671_._3_._peg_._1312 | -
Geranyl-diphosphate:isopentenyl-diphosphate geranyltrans-transferase | Isopentenyldiphosphate + Geranyldiphosphate → PPi + H+ + Farnesyldiphosphate | cytosol | 2.5.1.10 | 748671_._3_._peg_._1312 or 748671_._3_._peg_._1312 | -
Undecaprenyl diphosphate synthase | 8 Isopentenyldiphosphate + Farnesyldiphosphate ⇌ 8 PPi + 8 H+ + Bactoprenyl diphosphate | cytosol | 2.5.1.31 | 748671_._3_._peg_._1253 | -
(2E,6E)-farnesyl-diphosphate:isopentenyl-diphosphate farnesyltranstransferase (adding 3 isopentenyl units) | 3 Isopentenyldiphosphate + Farnesyldiphosphate → 3 PPi + 3 H+ + all-trans-Hexaprenyl diphosphate | cytosol | 2.5.1.83 | - | -
(R)-Mevalonate:NAD+ oxidoreductase (CoA-acetylating) | 2 NAD + CoA + Mevalonic acid ⇌ 2 NADH + 2 H+ + HMG-CoA | cytosol | 1.1.1.88 | 748671_._3_._peg_._610 | -

Genes: 748671_._3_._peg_._1153, 748671_._3_._peg_._1151, 748671_._3_._peg_._1149, 748671_._3_._peg_._1150, 748671_._3_._peg_._19, 748671_._3_._peg_._610, 748671_._3_._peg_._1312, 748671_._3_._peg_._1152, 748671_._3_._peg_._1253